Pathway: Fatty acid metabolism - Enterobacter cloacae subsp. dissolvens SDM
KEGG pathway enl01212
Organism: Enterobacter cloacae subsp. dissolvens SDM (Prokaryotes > Bacteria > Enterobacteria > Enterobacter)
Derived from the reference map by orthology, which does not show that the pathway is active here.
Only part of this genome's gene assignments is listed here.
Class: Pathway map

beta-Oxidation (module M00087, complete in this genome):
Step 1: Palmitoyl-CoA => trans-Hexadec-2-enoyl-CoA. Palmitoyl-CoA + FAD <=> trans-Hexadec-2-enoyl-CoA + FADH2 (R01279, EC 1.3.99.-). Catalysed by acyl-CoA dehydrogenase: fadE (A3UG_04455).
Step 2: trans-Hexadec-2-enoyl-CoA <=> (S)-3-Hydroxyhexadecanoyl-CoA. (S)-3-Hydroxyhexadecanoyl-CoA <=> trans-Hexadec-2-enoyl-CoA + H2O (R04738, EC 4.2.1.17). Catalysed by enoyl-CoA hydratase: A3UG_10365; 3-hydroxyacyl-CoA dehydrogenase / enoyl-CoA hydratase / 3-hydroxybutyryl-CoA epimerase: fadJ (A3UG_16295); 3-hydroxyacyl-CoA dehydrogenase / enoyl-CoA hydratase / 3-hydroxybutyryl-CoA epimerase / enoyl-CoA isomerase: fadB (A3UG_21950).
Step 3: (S)-3-Hydroxyhexadecanoyl-CoA <=> 3-Oxopalmitoyl-CoA. (S)-3-Hydroxyhexadecanoyl-CoA + NAD+ <=> 3-Oxopalmitoyl-CoA + NADH + H+ (R04737, EC 1.1.1.35). Catalysed by 3-hydroxyacyl-CoA dehydrogenase / enoyl-CoA hydratase / 3-hydroxybutyryl-CoA epimerase: fadJ; 3-hydroxyacyl-CoA dehydrogenase / enoyl-CoA hydratase / 3-hydroxybutyryl-CoA epimerase / enoyl-CoA isomerase: fadB.
Step 4: 3-Oxopalmitoyl-CoA <=> Tetradecanoyl-CoA + Acetyl-CoA. Tetradecanoyl-CoA + Acetyl-CoA <=> CoA + 3-Oxopalmitoyl-CoA (R03991, EC 2.3.1.16). Catalysed by acetyl-CoA acyltransferase: fadI (A3UG_16300), fadA (A3UG_21955).
Step 5: Tetradecanoyl-CoA => trans-Tetradec-2-enoyl-CoA. Tetradecanoyl-CoA + FAD <=> trans-Tetradec-2-enoyl-CoA + FADH2 (R03990, EC 1.3.99.-). Catalysed by acyl-CoA dehydrogenase: fadE.
Step 6: trans-Tetradec-2-enoyl-CoA <=> (S)-3-Hydroxytetradecanoyl-CoA. (S)-3-Hydroxytetradecanoyl-CoA <=> trans-Tetradec-2-enoyl-CoA + H2O (R04740, EC 4.2.1.17). Catalysed by enoyl-CoA hydratase: A3UG_10365; 3-hydroxyacyl-CoA dehydrogenase / enoyl-CoA hydratase / 3-hydroxybutyryl-CoA epimerase: fadJ; 3-hydroxyacyl-CoA dehydrogenase / enoyl-CoA hydratase / 3-hydroxybutyryl-CoA epimerase / enoyl-CoA isomerase: fadB.
Step 7: (S)-3-Hydroxytetradecanoyl-CoA <=> 3-Oxotetradecanoyl-CoA. (S)-3-Hydroxytetradecanoyl-CoA + NAD+ <=> 3-Oxotetradecanoyl-CoA + NADH (R04739, EC 1.1.1.35). Catalysed by 3-hydroxyacyl-CoA dehydrogenase / enoyl-CoA hydratase / 3-hydroxybutyryl-CoA epimerase: fadJ; 3-hydroxyacyl-CoA dehydrogenase / enoyl-CoA hydratase / 3-hydroxybutyryl-CoA epimerase / enoyl-CoA isomerase: fadB.
Step 8: 3-Oxotetradecanoyl-CoA <=> Lauroyl-CoA + Acetyl-CoA. Lauroyl-CoA + Acetyl-CoA <=> CoA + 3-Oxotetradecanoyl-CoA (R03858, EC 2.3.1.16). Catalysed by acetyl-CoA acyltransferase: fadI, fadA.
Step 9: Lauroyl-CoA => 2-trans-Dodecenoyl-CoA. Lauroyl-CoA + FAD <=> 2-trans-Dodecenoyl-CoA + FADH2 (R03857, EC 1.3.99.-). Catalysed by acyl-CoA dehydrogenase: fadE.
Step 10: 2-trans-Dodecenoyl-CoA <=> (S)-3-Hydroxydodecanoyl-CoA. (S)-3-Hydroxydodecanoyl-CoA <=> 2-trans-Dodecenoyl-CoA + H2O (R04170, EC 4.2.1.17). Catalysed by enoyl-CoA hydratase: A3UG_10365; 3-hydroxyacyl-CoA dehydrogenase / enoyl-CoA hydratase / 3-hydroxybutyryl-CoA epimerase: fadJ; 3-hydroxyacyl-CoA dehydrogenase / enoyl-CoA hydratase / 3-hydroxybutyryl-CoA epimerase / enoyl-CoA isomerase: fadB.
Step 11: (S)-3-Hydroxydodecanoyl-CoA <=> 3-Oxododecanoyl-CoA. (S)-3-Hydroxydodecanoyl-CoA + NAD+ <=> 3-Oxododecanoyl-CoA + NADH + H+ (R04741, EC 1.1.1.35). Catalysed by 3-hydroxyacyl-CoA dehydrogenase / enoyl-CoA hydratase / 3-hydroxybutyryl-CoA epimerase: fadJ; 3-hydroxyacyl-CoA dehydrogenase / enoyl-CoA hydratase / 3-hydroxybutyryl-CoA epimerase / enoyl-CoA isomerase: fadB.
Step 12: 3-Oxododecanoyl-CoA <=> Decanoyl-CoA + Acetyl-CoA. Decanoyl-CoA + Acetyl-CoA <=> CoA + 3-Oxododecanoyl-CoA (R04742, EC 2.3.1.16). Catalysed by acetyl-CoA acyltransferase: fadI, fadA.
Step 13: Decanoyl-CoA => trans-Dec-2-enoyl-CoA. Decanoyl-CoA + FAD <=> trans-Dec-2-enoyl-CoA + FADH2 (R04754, EC 1.3.99.-). Catalysed by acyl-CoA dehydrogenase: fadE.
Step 14: trans-Dec-2-enoyl-CoA <=> (S)-Hydroxydecanoyl-CoA. (S)-Hydroxydecanoyl-CoA <=> trans-Dec-2-enoyl-CoA + H2O (R04744, EC 4.2.1.17). Catalysed by enoyl-CoA hydratase: A3UG_10365; 3-hydroxyacyl-CoA dehydrogenase / enoyl-CoA hydratase / 3-hydroxybutyryl-CoA epimerase: fadJ; 3-hydroxyacyl-CoA dehydrogenase / enoyl-CoA hydratase / 3-hydroxybutyryl-CoA epimerase / enoyl-CoA isomerase: fadB.
Step 15: (S)-Hydroxydecanoyl-CoA <=> 3-Oxodecanoyl-CoA. Reaction R04743.
Step 16: 3-Oxodecanoyl-CoA <=> Octanoyl-CoA + Acetyl-CoA. Octanoyl-CoA + Acetyl-CoA <=> CoA + 3-Oxodecanoyl-CoA (R03778, EC 2.3.1.16). Catalysed by acetyl-CoA acyltransferase: fadI, fadA.
Step 17: Octanoyl-CoA => trans-Oct-2-enoyl-CoA. Octanoyl-CoA + FAD <=> trans-Oct-2-enoyl-CoA + FADH2 (R03777, EC 1.3.99.-). Catalysed by acyl-CoA dehydrogenase: fadE.
Step 18: trans-Oct-2-enoyl-CoA <=> (S)-3-Hydroxyoctanoyl-CoA. (S)-3-Hydroxyoctanoyl-CoA <=> trans-Oct-2-enoyl-CoA + H2O (R04746, EC 4.2.1.17). Catalysed by enoyl-CoA hydratase: A3UG_10365; 3-hydroxyacyl-CoA dehydrogenase / enoyl-CoA hydratase / 3-hydroxybutyryl-CoA epimerase: fadJ; 3-hydroxyacyl-CoA dehydrogenase / enoyl-CoA hydratase / 3-hydroxybutyryl-CoA epimerase / enoyl-CoA isomerase: fadB.
Step 19: (S)-3-Hydroxyoctanoyl-CoA <=> 3-Oxooctanoyl-CoA. (S)-3-Hydroxyoctanoyl-CoA + NAD+ <=> 3-Oxooctanoyl-CoA + NADH + H+ (R04745, EC 1.1.1.35). Catalysed by 3-hydroxyacyl-CoA dehydrogenase / enoyl-CoA hydratase / 3-hydroxybutyryl-CoA epimerase: fadJ; 3-hydroxyacyl-CoA dehydrogenase / enoyl-CoA hydratase / 3-hydroxybutyryl-CoA epimerase / enoyl-CoA isomerase: fadB.
Step 20: 3-Oxooctanoyl-CoA <=> Hexanoyl-CoA + Acetyl-CoA. Hexanoyl-CoA + Acetyl-CoA <=> CoA + 3-Oxooctanoyl-CoA (R04747, EC 2.3.1.16). Catalysed by acetyl-CoA acyltransferase: fadI, fadA.
Step 21: Hexanoyl-CoA => trans-Hex-2-enoyl-CoA. Hexanoyl-CoA + FAD <=> trans-Hex-2-enoyl-CoA + FADH2 (R04751, EC 1.3.99.-). Catalysed by acyl-CoA dehydrogenase: fadE.
Step 22: trans-Hex-2-enoyl-CoA <=> (S)-Hydroxyhexanoyl-CoA. (S)-Hydroxyhexanoyl-CoA <=> trans-Hex-2-enoyl-CoA + H2O (R04749, EC 4.2.1.17). Catalysed by enoyl-CoA hydratase: A3UG_10365; 3-hydroxyacyl-CoA dehydrogenase / enoyl-CoA hydratase / 3-hydroxybutyryl-CoA epimerase: fadJ; 3-hydroxyacyl-CoA dehydrogenase / enoyl-CoA hydratase / 3-hydroxybutyryl-CoA epimerase / enoyl-CoA isomerase: fadB.
Step 23: (S)-Hydroxyhexanoyl-CoA <=> 3-Oxohexanoyl-CoA. (S)-Hydroxyhexanoyl-CoA + NAD+ <=> 3-Oxohexanoyl-CoA + NADH + H+ (R04748, EC 1.1.1.35). Catalysed by 3-hydroxyacyl-CoA dehydrogenase / enoyl-CoA hydratase / 3-hydroxybutyryl-CoA epimerase: fadJ; 3-hydroxyacyl-CoA dehydrogenase / enoyl-CoA hydratase / 3-hydroxybutyryl-CoA epimerase / enoyl-CoA isomerase: fadB.
Step 24: 3-Oxohexanoyl-CoA <=> Butanoyl-CoA + Acetyl-CoA. Acetyl-CoA + Butanoyl-CoA <=> CoA + 3-Oxohexanoyl-CoA (R01177, EC 2.3.1.16, 2.3.1.9). Catalysed by acetyl-CoA C-acetyltransferase: A3UG_09235, A3UG_18455; acetyl-CoA acyltransferase: fadI, fadA.
Step 25: Butanoyl-CoA <=> Crotonoyl-CoA. Butanoyl-CoA + FAD <=> FADH2 + Crotonoyl-CoA (R01175, EC 1.3.99.-). Catalysed by acyl-CoA dehydrogenase: fadE.
Step 26: Crotonoyl-CoA <=> (S)-3-Hydroxybutanoyl-CoA. (S)-3-Hydroxybutanoyl-CoA <=> Crotonoyl-CoA + H2O (R03026, EC 4.2.1.17). Catalysed by enoyl-CoA hydratase: A3UG_10365; 3-hydroxyacyl-CoA dehydrogenase / enoyl-CoA hydratase / 3-hydroxybutyryl-CoA epimerase: fadJ; 3-hydroxyacyl-CoA dehydrogenase / enoyl-CoA hydratase / 3-hydroxybutyryl-CoA epimerase / enoyl-CoA isomerase: fadB.
Step 27: (S)-3-Hydroxybutanoyl-CoA <=> Acetoacetyl-CoA. (S)-3-Hydroxybutanoyl-CoA + NAD+ <=> Acetoacetyl-CoA + NADH + H+ (R01975, EC 1.1.1.35). Catalysed by 3-hydroxyacyl-CoA dehydrogenase / enoyl-CoA hydratase / 3-hydroxybutyryl-CoA epimerase: fadJ; 3-hydroxyacyl-CoA dehydrogenase / enoyl-CoA hydratase / 3-hydroxybutyryl-CoA epimerase / enoyl-CoA isomerase: fadB.
Step 28: Acetoacetyl-CoA <=> Acetyl-CoA. 2 Acetyl-CoA <=> CoA + Acetoacetyl-CoA (R00238, EC 2.3.1.16, 2.3.1.9). Catalysed by acetyl-CoA C-acetyltransferase: A3UG_09235, A3UG_18455; acetyl-CoA acyltransferase: fadI, fadA.

Fatty acid biosynthesis, elongation (module M00083, complete in this genome):
Step 1: Acetyl-[acyl-carrier protein] + Malonyl-[acyl-carrier protein] => Acetoacetyl-[acp]. Acetyl-[acyl-carrier protein] + Malonyl-[acyl-carrier protein] <=> Acetoacetyl-[acp] + CO2 + Acyl-carrier protein (R04355, EC 2.3.1.179). Catalysed by 3-oxoacyl-[acyl-carrier-protein] synthase II: A3UG_01880, A3UG_08540, A3UG_21590.
Step 2: Acetoacetyl-[acp] => (3R)-3-Hydroxybutanoyl-[acyl-carrier protein]. (3R)-3-Hydroxybutanoyl-[acyl-carrier protein] + NADP+ <=> Acetoacetyl-[acp] + NADPH + H+ (R04533, EC 1.1.1.100). Catalysed by 3-oxoacyl-[acyl-carrier protein] reductase: A3UG_04315, A3UG_06055.
Step 3: (3R)-3-Hydroxybutanoyl-[acyl-carrier protein] => But-2-enoyl-[acyl-carrier protein]. (3R)-3-Hydroxybutanoyl-[acyl-carrier protein] <=> But-2-enoyl-[acyl-carrier protein] + H2O (R04428, EC 4.2.1.59). Catalysed by 3-hydroxyacyl-[acyl-carrier-protein] dehydratase: fabZ (A3UG_04115).
Step 4: But-2-enoyl-[acyl-carrier protein] => Butyryl-[acp]. Reaction R04429 or R04430.
Step 5: Butyryl-[acp] + Malonyl-[acyl-carrier protein] => 3-Oxohexanoyl-[acp]. Butyryl-[acp] + Malonyl-[acyl-carrier protein] <=> 3-Oxohexanoyl-[acp] + CO2 + Acyl-carrier protein (R04952, EC 2.3.1.179). Catalysed by 3-oxoacyl-[acyl-carrier-protein] synthase II: A3UG_01880, A3UG_08540, A3UG_21590.
Step 6: 3-Oxohexanoyl-[acp] => (3R)-3-Hydroxyhexanoyl-[acyl-carrier protein]. (3R)-3-Hydroxyhexanoyl-[acyl-carrier protein] + NADP+ <=> 3-Oxohexanoyl-[acp] + NADPH + H+ (R04953, EC 1.1.1.100). Catalysed by 3-oxoacyl-[acyl-carrier protein] reductase: A3UG_04315, A3UG_06055.
Step 7: (3R)-3-Hydroxyhexanoyl-[acyl-carrier protein] => trans-Hex-2-enoyl-[acp]. (3R)-3-Hydroxyhexanoyl-[acyl-carrier protein] <=> trans-Hex-2-enoyl-[acp] + H2O (R04954, EC 4.2.1.59). Catalysed by 3-hydroxyacyl-[acyl-carrier-protein] dehydratase: fabZ.
Step 8: trans-Hex-2-enoyl-[acp] => Hexanoyl-[acp]. Reaction R04955 or R04956.
Step 9: Hexanoyl-[acp] + Malonyl-[acyl-carrier protein] => 3-Oxooctanoyl-[acp]. Hexanoyl-[acp] + Malonyl-[acyl-carrier protein] <=> 3-Oxooctanoyl-[acp] + CO2 + Acyl-carrier protein (R04957, EC 2.3.1.179). Catalysed by 3-oxoacyl-[acyl-carrier-protein] synthase II: A3UG_01880, A3UG_08540, A3UG_21590.
Step 10: 3-Oxooctanoyl-[acp] => (3R)-3-Hydroxyoctanoyl-[acyl-carrier protein]. (3R)-3-Hydroxyoctanoyl-[acyl-carrier protein] + NADP+ <=> 3-Oxooctanoyl-[acp] + NADPH + H+ (R04536, EC 1.1.1.100). Catalysed by 3-oxoacyl-[acyl-carrier protein] reductase: A3UG_04315, A3UG_06055.
Step 11: (3R)-3-Hydroxyoctanoyl-[acyl-carrier protein] => trans-Oct-2-enoyl-[acp]. (3R)-3-Hydroxyoctanoyl-[acyl-carrier protein] <=> trans-Oct-2-enoyl-[acp] + H2O (R04537, EC 4.2.1.59). Catalysed by 3-hydroxyacyl-[acyl-carrier-protein] dehydratase: fabZ.
Step 12: trans-Oct-2-enoyl-[acp] => Octanoyl-[acp]. Reaction R04958 or R04959.
Step 13: Octanoyl-[acp] + Malonyl-[acyl-carrier protein] => 3-Oxodecanoyl-[acp]. Octanoyl-[acp] + Malonyl-[acyl-carrier protein] <=> 3-Oxodecanoyl-[acp] + CO2 + Acyl-carrier protein (R04960, EC 2.3.1.179). Catalysed by 3-oxoacyl-[acyl-carrier-protein] synthase II: A3UG_01880, A3UG_08540, A3UG_21590.
Step 14: 3-Oxodecanoyl-[acp] => (3R)-3-Hydroxydecanoyl-[acyl-carrier protein]. (3R)-3-Hydroxydecanoyl-[acyl-carrier protein] + NADP+ <=> 3-Oxodecanoyl-[acp] + NADPH (R04534, EC 1.1.1.100). Catalysed by 3-oxoacyl-[acyl-carrier protein] reductase: A3UG_04315, A3UG_06055.
Step 15: (3R)-3-Hydroxydecanoyl-[acyl-carrier protein] => trans-Dec-2-enoyl-[acp]. (3R)-3-Hydroxydecanoyl-[acyl-carrier protein] <=> trans-Dec-2-enoyl-[acp] + H2O (R04535, EC 4.2.1.59). Catalysed by 3-hydroxyacyl-[acyl-carrier-protein] dehydratase: fabZ.
Step 16: trans-Dec-2-enoyl-[acp] => Decanoyl-[acp]. Reaction R04961 or R04962.
Step 17: Decanoyl-[acp] + Malonyl-[acyl-carrier protein] => 3-Oxododecanoyl-[acp]. Decanoyl-[acp] + Malonyl-[acyl-carrier protein] <=> 3-Oxododecanoyl-[acp] + CO2 + Acyl-carrier protein (R04963, EC 2.3.1.179). Catalysed by 3-oxoacyl-[acyl-carrier-protein] synthase II: A3UG_01880, A3UG_08540, A3UG_21590.
Step 18: 3-Oxododecanoyl-[acp] => (3R)-3-Hydroxydodecanoyl-[acyl-carrier protein]. (3R)-3-Hydroxydodecanoyl-[acyl-carrier protein] + NADP+ <=> 3-Oxododecanoyl-[acp] + NADPH + H+ (R04964, EC 1.1.1.100). Catalysed by 3-oxoacyl-[acyl-carrier protein] reductase: A3UG_04315, A3UG_06055.
Step 19: (3R)-3-Hydroxydodecanoyl-[acyl-carrier protein] => trans-Dodec-2-enoyl-[acp]. (3R)-3-Hydroxydodecanoyl-[acyl-carrier protein] <=> trans-Dodec-2-enoyl-[acp] + H2O (R04965, EC 4.2.1.59). Catalysed by 3-hydroxyacyl-[acyl-carrier-protein] dehydratase: fabZ.
Step 20: trans-Dodec-2-enoyl-[acp] => Dodecanoyl-[acyl-carrier protein]. Reaction R04724 or R04725.
Step 21: Dodecanoyl-[acyl-carrier protein] + Malonyl-[acyl-carrier protein] => 3-Oxotetradecanoyl-[acp]. Dodecanoyl-[acyl-carrier protein] + Malonyl-[acyl-carrier protein] <=> 3-Oxotetradecanoyl-[acp] + CO2 + Acyl-carrier protein (R04726, EC 2.3.1.179). Catalysed by 3-oxoacyl-[acyl-carrier-protein] synthase II: A3UG_01880, A3UG_08540, A3UG_21590.
Step 22: 3-Oxotetradecanoyl-[acp] => (3R)-3-Hydroxytetradecanoyl-[acyl-carrier protein]. (3R)-3-Hydroxytetradecanoyl-[acyl-carrier protein] + NADP+ <=> 3-Oxotetradecanoyl-[acp] + NADPH + H+ (R04566, EC 1.1.1.100). Catalysed by 3-oxoacyl-[acyl-carrier protein] reductase: A3UG_04315, A3UG_06055.
Step 23: (3R)-3-Hydroxytetradecanoyl-[acyl-carrier protein] => trans-Tetradec-2-enoyl-[acp]. (3R)-3-Hydroxytetradecanoyl-[acyl-carrier protein] <=> trans-Tetradec-2-enoyl-[acp] + H2O (R04568, EC 4.2.1.59). Catalysed by 3-hydroxyacyl-[acyl-carrier-protein] dehydratase: fabZ.
Step 24: trans-Tetradec-2-enoyl-[acp] => Tetradecanoyl-[acp]. Reaction R04966 or R04967.
Step 25: Tetradecanoyl-[acp] + Malonyl-[acyl-carrier protein] => 3-Oxohexadecanoyl-[acp]. Tetradecanoyl-[acp] + Malonyl-[acyl-carrier protein] <=> 3-Oxohexadecanoyl-[acp] + CO2 + Acyl-carrier protein (R04968, EC 2.3.1.179). Catalysed by 3-oxoacyl-[acyl-carrier-protein] synthase II: A3UG_01880, A3UG_08540, A3UG_21590.
Step 26: 3-Oxohexadecanoyl-[acp] => (3R)-3-Hydroxypalmitoyl-[acyl-carrier protein]. (3R)-3-Hydroxypalmitoyl-[acyl-carrier protein] + NADP+ <=> 3-Oxohexadecanoyl-[acp] + NADPH + H+ (R04543, EC 1.1.1.100). Catalysed by 3-oxoacyl-[acyl-carrier protein] reductase: A3UG_04315, A3UG_06055.
Step 27: (3R)-3-Hydroxypalmitoyl-[acyl-carrier protein] => trans-Hexadec-2-enoyl-[acp]. (3R)-3-Hydroxypalmitoyl-[acyl-carrier protein] <=> trans-Hexadec-2-enoyl-[acp] + H2O (R04544, EC 4.2.1.59). Catalysed by 3-hydroxyacyl-[acyl-carrier-protein] dehydratase: fabZ.
Step 28: trans-Hexadec-2-enoyl-[acp] => Hexadecanoyl-[acp]. Reaction R04969 or R04970.

Fatty acid biosynthesis, initiation (module M00082, partly present):
Step 1: Acetyl-CoA => Malonyl-CoA. ATP + Acetyl-CoA + HCO3- <=> ADP + Orthophosphate + Malonyl-CoA (R00742, EC 6.4.1.2). Catalysed by acetyl-CoA carboxylase, biotin carboxylase subunit: A3UG_20585; acetyl-CoA carboxylase carboxyl transferase subunit alpha: A3UG_04140; acetyl-CoA carboxylase carboxyl transferase subunit beta: A3UG_16210; acetyl-CoA carboxylase biotin carboxyl carrier protein: A3UG_20580.
Step 2: Malonyl-CoA => Malonyl-[acyl-carrier protein]. Reaction R01626.
Step 3: From the substrate of step 1: Acetyl-CoA => Acetyl-[acyl-carrier protein]. Reaction R01624.
Step 4: Acetyl-[acyl-carrier protein] + Malonyl-[acyl-carrier protein] => Acetoacetyl-[acp]. Reaction R04355 (A3UG_01880, A3UG_08540, A3UG_21590), as in step 1 of module M00083.
* Alternative to steps 3-4: Acetyl-CoA + Malonyl-[acyl-carrier protein] => Acetoacetyl-[acp]. Acetyl-CoA + Malonyl-[acyl-carrier protein] <=> Acetoacetyl-[acp] + CoA + CO2 (R10707, EC 2.3.1.180). Catalysed by acetoacetyl-[acyl-carrier protein] synthase: A3UG_02280.

Further reactions:
* Hexadecanoic acid => Palmitoyl-CoA. ATP + Hexadecanoic acid + CoA <=> AMP + Palmitoyl-CoA + Diphosphate (R01280, EC 6.2.1.3). Catalysed by long-chain-fatty-acid---CoA ligase: A3UG_13660.
* Hexadecanoyl-[acp] => 3-Oxostearoyl-[acp]. Hexadecanoyl-[acp] + Malonyl-[acyl-carrier protein] <=> 3-Oxostearoyl-[acp] + Acyl-carrier protein + CO2 (R07762, EC 2.3.1.179). Catalysed by 3-oxoacyl-[acyl-carrier-protein] synthase II: A3UG_01880, A3UG_08540, A3UG_21590.
* 3-Oxostearoyl-[acp] => (3R)-3-Hydroxyoctadecanoyl-[acyl-carrier protein]. 3-Oxostearoyl-[acp] + NADPH + H+ <=> (3R)-3-Hydroxyoctadecanoyl-[acyl-carrier protein] + NADP+ (R07763, EC 1.1.1.100). Catalysed by 3-oxoacyl-[acyl-carrier protein] reductase: A3UG_04315, A3UG_06055.
* (3R)-3-Hydroxyoctadecanoyl-[acyl-carrier protein] => (2E)-Octadecenoyl-[acp]. (3R)-3-Hydroxyoctadecanoyl-[acyl-carrier protein] <=> (2E)-Octadecenoyl-[acp] + H2O (R07764, EC 2.3.1.-, 4.2.1.-). Catalysed by 3-hydroxyacyl-[acyl-carrier-protein] dehydratase: fabZ.

Modules complete in this genome:
* beta-Oxidation, acyl-CoA synthesis (M00086)
* Fatty acid biosynthesis, elongation (M00083)
* beta-Oxidation (M00087)
